Model Exported from COBRA Toolbox (sysbiolux/ISB705MetabolicNetworkModeling): gamma-Hexachlorocyclohexane degradation
Organism: Arabidopsis thaliana
4 reactions and 74 genes.

- 4-Nitrocatechol + 3 H+_c + Oxygen_c => Benzene-1,2,4-triol + H2O_c + Nitrite_c in the unknownCompartment3. cytochrome P450, putative (EC 1.14.-.-), encoded by CYP78A8 [AT1G01190] or CYP86A4 [AT1G01600] or CYP77B1 [AT1G11600] or CYP71A18 [AT1G11610] or CYP71B28 [AT1G13090] or CYP71B29 [AT1G13100] or CYP78A5 [AT1G13710] or CYP71A12 [AT2G30750] or CYP71A13 [AT2G30770] or LYC [AT3G10230] or CYP90D1 [AT3G13730] or CYP71B16 [AT3G26150] or CYP71B17 [AT3G26160] or CYP71B19 [AT3G26170] or CYP71B21 [AT3G26190] or CYP71B22 [AT3G26200] or CYP71B23 [AT3G26210] or CYP71B3 [AT3G26220] or CYP71B24 [AT3G26230] or CYP71B25 [AT3G26270] or CYP71B4 [AT3G26280] or CYP71B26 [AT3G26290] or CYP71B34 [AT3G26300] or CYP71B35 [AT3G26310] or CYP71B36 [AT3G26320] or PAD3 [AT3G26830] or BR6OX2 [AT3G30180] or CYP71B38 [AT3G44250] or BT2 [AT3G48360] or CYP76G1 [AT3G52970] or CYP71B5 [AT3G53280] or CYP71B30P [AT3G53290] or CYP71B31 [AT3G53300] or CYP94D2 [AT3G56630] or DES-1-LIKE [AT4G04930] or CYP71A19 [AT4G13290] or CYP71A20 [AT4G13310] or CYP705A2 [AT4G15350] or CYP705A3 [AT4G15360] or CYP82C4 [AT4G31940] or FAH1 [AT4G36220] or ROT3 [AT4G36380] or CYP81H1 [AT4G37310] or CYP81D5 [AT4G37320] or CYP81D4 [AT4G37330] or CYP81D3 [AT4G37340] or CYP81D2 [AT4G37360] or CYP81D8 [AT4G37370] or CYP81F3 [AT4G37400] or CYP81F4 [AT4G37410] or CYP91A2 [AT4G37430] or CYP84A4 [AT5G04330] or CYP77A9 [AT5G04630] or CYP77A4 [AT5G04660] or CPD [AT5G05690] or CYP78A7 [AT5G09970] or CYP86B1 [AT5G23190] or CYP71A15 [AT5G24950] or CYP71A14 [AT5G24960] or CYP71B11 [AT5G25120] or CYP71B12 [AT5G25130] or CYP71B13 [AT5G25140] or CYP71B14 [AT5G25180] or CYP81D1 [AT5G36220] or BR6OX1 [AT5G38970] or CYP71A16 [AT5G42590] or CYP96A4 [AT5G52320] or LUT2 [AT5G57030] or CYP81F2 [AT5G57220] or CYP71B10 [AT5G57260] or CYP86A1 [AT5G58860].
- Benzene-1,2,4-triol => 2-Hydroxy-1,4-benzoquinone in the unknownCompartment3. ketose-bisphosphate aldolase class-II family protein (EC 1.1.-.-), encoded by AT1G18270 or AT3G03330 or IBR1 [AT4G05530].
- 2-Hydroxy-1,4-benzoquinone => H2O_c + p-Benzoquinone in the unknownCompartment3. ketose-bisphosphate aldolase class-II family protein (EC 1.1.-.-), encoded by AT1G18270 or AT3G03330 or IBR1 [AT4G05530].
- 4-Nitrophenyl phosphate + H2O_c => 4-Nitrophenol + Orthophosphate_c in the unknownCompartment3. purple acid phosphatase, putative (EC 3.1.3.1), no gene assigned.